AGORA 1.03 Propionibacterium jensenii DSM 20535: Vitamin B6 metabolism
Organism: Propionibacterium jensenii DSM 20535
7 reactions and 7 genes.

reaction | equation | compartment | EC | gene rule | PMID
E4PD: Erythrose 4-phosphate dehydrogenase | D-Erythrose 4-phosphate + H2O + NAD+ <-> 4-Phospho-D-erythronate + 2 H+ + NADH | cytosol | 1.2.1.72 | g.207245.CDS.1222 or g.207245.CDS.2454 | -
PLPS: Pyridoxine biosynthesis glutamine amidotransferase | Glyceraldehyde 3-phosphate + L-glutamine + D-ribulose 5-phosphate(2-) -> L-glutamate(1-) + 3 H2O + H+ + phosphate + Pyridoxal 5-phosphate | cytosol | - | g.207245.CDS.2349 or g.207245.CDS.2472 | -
OHPBAT: O-Phospho-4-hydroxy-L-threonine:2-oxoglutarate aminotransferase | L-glutamate(1-) + 2-Oxo-3-hydroxy-4-phosphobutanoate <-> 2-Oxoglutarate + O-Phospho-4-hydroxy-L-threonine | cytosol | 2.6.1.52 | g.207245.CDS.2573 | -
4HTHRS: 4-Hydroxy-L-threonine synthase | H2O + O-Phospho-4-hydroxy-L-threonine -> 4-Hydroxy-L-threonine + phosphate | cytosol | 4.2.3, 4.2.3.1 | g.207245.CDS.366 | -
PYDAMK: Pyridoxamine Kinase | ATP + Pyridoxamine -> ADP + H+ + Pyridoxamine 5-phosphate | cytosol | 2.7.1.35 | g.207245.CDS.1142 | -
PYDXK: Pyridoxal Kinase | ATP + Pyridoxal -> ADP + H+ + Pyridoxal 5-phosphate | cytosol | 2.7.1.35 | g.207245.CDS.1142 | -
PYDXNK: Pyridoxine Kinase | ATP + Pyridoxine -> ADP + H+ + Pyridoxine 5-phosphate | cytosol | 2.7.1.35 | g.207245.CDS.1142 | -